Metabolic pathways - Salmonella enterica subsp. enterica serovar Typhimurium D23580 (part 5 of 9)
KEGG pathway sev01100
Organism: Salmonella enterica subsp. enterica serovar Typhimurium D23580 (Prokaryotes > Bacteria > Enterobacteria > Salmonella)
Projected from a reference pathway through KEGG orthologs, so not all of it need apply to this organism.
Only part of this genome's gene assignments is listed here.

[UDP-Glc biosynthesis, Glc => UDP-Glc (module M00549, complete in this genome)]
(3) D-Glucose 1-phosphate <=> UDP-glucose. UTP + D-Glucose 1-phosphate <=> Diphosphate + UDP-glucose (R00289, EC 2.7.7.9). Catalysed by UTP--glucose-1-phosphate uridylyltransferase: STMMW_17471, STMMW_21291.

[Phosphatidylethanolamine (PE) biosynthesis, PA => PS => PE (module M00093, complete in this genome)]
(1) Phosphatidate <=> CDP-diacylglycerol. CTP + Phosphatidate <=> Diphosphate + CDP-diacylglycerol (R01799, EC 2.7.7.41). Catalysed by phosphatidate cytidylyltransferase: STMMW_02281.
(2) CDP-diacylglycerol <=> Phosphatidylserine. CDP-diacylglycerol + L-Serine <=> CMP + Phosphatidylserine (R01800, EC 2.7.8.8). Catalysed by CDP-diacylglycerol---serine O-phosphatidyltransferase: STMMW_26721.
(3) Phosphatidylserine <=> Phosphatidylethanolamine. Phosphatidylserine <=> Phosphatidylethanolamine + CO2 (R02055, EC 4.1.1.65). Catalysed by phosphatidylserine decarboxylase: STMMW_42961.

[Arginine biosynthesis, ornithine => arginine (module M00844, complete in this genome)]
(1) Carbamoyl phosphate + L-Ornithine <=> L-Citrulline. Carbamoyl phosphate + L-Ornithine <=> Orthophosphate + L-Citrulline (R01398, EC 2.1.3.3). Catalysed by ornithine carbamoyltransferase: STMMW_44101, STMMW_44151.
(2) L-Citrulline + L-Aspartate <=> N-(L-Arginino)succinate. ATP + L-Citrulline + L-Aspartate <=> AMP + Diphosphate + N-(L-Arginino)succinate (R01954, EC 6.3.4.5). Catalysed by argininosuccinate synthase: STMMW_32891.
(3) N-(L-Arginino)succinate <=> L-Arginine + Fumarate. N-(L-Arginino)succinate <=> Fumarate + L-Arginine (R01086, EC 4.3.2.1). Catalysed by argininosuccinate lyase: STMMW_40881.

[Sulfoquinovose degradation, sulfoglycolytic Embden-Meyerhof pathway, beta-sulfoquinovose => (S)-DHPS (module M01049, complete in this genome)]
(1) 6-Sulfo-beta-D-quinovose <=> 6-Deoxy-6-sulfo-D-fructose (R10765, EC 5.3.1.31). Catalysed by sulfoquinovose isomerase: STMMW_39851.
(2) 6-Deoxy-6-sulfo-D-fructose <=> 6-Deoxy-6-sulfo-D-fructose 1-phosphate. ATP + 6-Deoxy-6-sulfo-D-fructose <=> ADP + 6-Deoxy-6-sulfo-D-fructose 1-phosphate (R10970, EC 2.7.1.184). Catalysed by sulfofructose kinase: STMMW_39881.
(3) 6-Deoxy-6-sulfo-D-fructose 1-phosphate <=> (2S)-3-Sulfolactaldehyde. 6-Deoxy-6-sulfo-D-fructose 1-phosphate <=> Glycerone phosphate + (2S)-3-Sulfolactaldehyde (R10760, EC 4.1.2.57). Catalysed by sulfofructosephosphate aldolase: STMMW_39861.
(4) (2S)-3-Sulfolactaldehyde <=> (2S)-2,3-Dihydroxypropane-1-sulfonate. (2S)-2,3-Dihydroxypropane-1-sulfonate + NAD+ <=> (2S)-3-Sulfolactaldehyde + NADH + H+ (R10719, EC 1.1.1.373). Catalysed by 4-hydroxybutyrate dehydrogenase / sulfolactaldehyde 3-reductase: STMMW_39871.

[GDP-Man biosynthesis, Fru-6P => GDP-Man (module M01000, complete in this genome)]
(1) D-Fructose 6-phosphate <=> D-Mannose 6-phosphate. D-Mannose 6-phosphate <=> D-Fructose 6-phosphate (R00772, EC 5.3.1.8). Catalysed by mannose-6-phosphate isomerase: STMMW_14681.
(2) D-Mannose 6-phosphate <=> D-Mannose 1-phosphate (R01818, EC 5.4.2.8). Catalysed by phosphomannomutase: STMMW_21141, STMMW_21351.
(3) D-Mannose 1-phosphate <=> GDP-mannose. GTP + D-Mannose 1-phosphate <=> Diphosphate + GDP-mannose (R00885, EC 2.7.7.13). Catalysed by mannose-1-phosphate guanylyltransferase: STMMW_21151, STMMW_21361.

[Cysteine biosynthesis, serine => cysteine (module M00021, complete in this genome)]
(1) L-Serine <=> O-Acetyl-L-serine. L-Serine + Acetyl-CoA <=> O-Acetyl-L-serine + CoA (R00586, EC 2.3.1.30). Catalysed by serine O-acetyltransferase: STMMW_36871.
(2) O-Acetyl-L-serine + Hydrogen sulfide <=> L-Cysteine. O-Acetyl-L-serine + Hydrogen sulfide <=> L-Cysteine + Acetate (R00897, EC 2.5.1.47). Catalysed by cysteine synthase: STMMW_05291, STMMW_24491.

[C10-C20 isoprenoid biosynthesis, bacteria (module M00364, complete in this genome)]
(1) Dimethylallyl diphosphate + Isopentenyl diphosphate <=> Geranyl diphosphate. Dimethylallyl diphosphate + Isopentenyl diphosphate <=> Diphosphate + Geranyl diphosphate (R01658, EC 2.5.1.1). Catalysed by farnesyl diphosphate synthase: STMMW_04931.
(2) Geranyl diphosphate + Isopentenyl diphosphate <=> trans,trans-Farnesyl diphosphate. Geranyl diphosphate + Isopentenyl diphosphate <=> Diphosphate + trans,trans-Farnesyl diphosphate (R02003, EC 2.5.1.10). Catalysed by farnesyl diphosphate synthase: STMMW_04931.
(3) trans,trans-Farnesyl diphosphate + Isopentenyl diphosphate <=> Geranylgeranyl diphosphate. Reaction R02061.

[Glutathione biosynthesis, glutamate => glutathione (module M00118, complete in this genome)]
(1) L-Glutamate <=> gamma-L-Glutamyl-L-cysteine. ATP + L-Glutamate + L-Cysteine <=> ADP + Orthophosphate + gamma-L-Glutamyl-L-cysteine (R00894, EC 6.3.2.2). Catalysed by glutamate---cysteine ligase: STMMW_27851; glutamate---cysteine ligase / carboxylate-amine ligase: STMMW_06481.
(2) gamma-L-Glutamyl-L-cysteine <=> Glutathione. ATP + gamma-L-Glutamyl-L-cysteine + Glycine <=> ADP + Orthophosphate + Glutathione (R00497, EC 6.3.2.3). Catalysed by glutathione synthase: STMMW_30561.

[Phosphate acetyltransferase-acetate kinase pathway, acetyl-CoA => acetate (module M00579, complete in this genome)]
(1) Acetyl-CoA <=> Acetyl phosphate. Acetyl-CoA + Orthophosphate <=> CoA + Acetyl phosphate (R00230, EC 2.3.1.8). Catalysed by phosphotransacetylase: STMMW_24851; phosphate acetyltransferase: STMMW_23601.
(2) Acetyl phosphate <=> Acetate. ATP + Acetate <=> ADP + Acetyl phosphate (R00315, EC 2.7.2.1). Catalysed by acetate kinase: STMMW_23591.

[Glycogen degradation, glycogen => glucose-6P (module M00855, complete in this genome)]
(1) Starch <=> D-Glucose 1-phosphate. Starch + Orthophosphate <=> Amylose + D-Glucose 1-phosphate (R02111, EC 2.4.1.1). Catalysed by glycogen phosphorylase: STMMW_35041, STMMW_35231; 4-alpha-glucanotransferase: STMMW_35031; glycogen debranching enzyme: STMMW_35261.
(2) D-Glucose 1-phosphate <=> D-Glucose 6-phosphate (R08639, EC 5.4.2.2). Catalysed by phosphoglucomutase: STMMW_07561.

[Proline degradation, proline => glutamate (module M00970, complete in this genome)]
(1) L-Proline <=> (S)-1-Pyrroline-5-carboxylate. L-Proline + Quinone <=> (S)-1-Pyrroline-5-carboxylate + Hydroquinone (R01253, EC 1.5.5.2). Catalysed by RHH-type transcriptional regulator, proline utilization regulon repressor / proline dehydrogenase / delta 1-pyrroline-5-carboxylate dehydrogenase: STMMW_11331.
(2) (S)-1-Pyrroline-5-carboxylate <=> L-Glutamate 5-semialdehyde. L-Glutamate 5-semialdehyde <=> (S)-1-Pyrroline-5-carboxylate + H2O (R03314). Non-enzymatic.
(3) L-Glutamate 5-semialdehyde <=> L-Glutamate. L-Glutamate 5-semialdehyde + NADP+ + H2O <=> L-Glutamate + NADPH + H+ (R13148, EC 1.2.1.88). Catalysed by RHH-type transcriptional regulator, proline utilization regulon repressor / proline dehydrogenase / delta 1-pyrroline-5-carboxylate dehydrogenase: STMMW_11331.

[GDP-L-Fuc biosynthesis, GDP-Man => GDP-L-Fuc (module M01016, complete in this genome)]
(1) GDP-mannose <=> GDP-4-dehydro-6-deoxy-D-mannose. GDP-mannose <=> GDP-4-dehydro-6-deoxy-D-mannose + H2O (R00888, EC 4.2.1.47). Catalysed by GDPmannose 4,6-dehydratase: STMMW_21411.
(2) GDP-4-dehydro-6-deoxy-D-mannose <=> GDP-L-fucose. GDP-L-fucose + NADP+ <=> GDP-4-dehydro-6-deoxy-D-mannose + NADPH + H+ (R05692, EC 1.1.1.271). Catalysed by GDP-L-fucose synthase: STMMW_21401.

[UDP-ManNAcA biosynthesis, UDP-GlcNAc => UDP-ManNAcA (module M01014, complete in this genome)]
(1) UDP-N-acetyl-alpha-D-glucosamine <=> UDP-N-acetyl-D-mannosamine (R00420, EC 5.1.3.14). Catalysed by UDP-N-acetylglucosamine 2-epimerase (non-hydrolysing): STMMW_38951.
(2) UDP-N-acetyl-D-mannosamine <=> UDP-N-acetyl-D-mannosaminouronate. UDP-N-acetyl-D-mannosamine + 2 NAD+ + H2O <=> UDP-N-acetyl-D-mannosaminouronate + 2 NADH + 2 H+ (R03317, EC 1.1.1.336). Catalysed by UDP-N-acetyl-D-mannosaminuronic acid dehydrogenase: STMMW_38961.

[Cobalamin biosynthesis, anaerobic, uroporphyrinogen III => sirohydrochlorin => cobyrinate a,c-diamide (module M00924, partly present)]
(1) Uroporphyrinogen III <=> Precorrin 2. Reaction R03194 (STMMW_34681, STMMW_39071), as in step 6 of module M00846.
(2) Precorrin 2 <=> Sirohydrochlorin. Reaction R03947 (STMMW_34681), as in step 7 of module M00846.
(3) Sirohydrochlorin <=> Cobalt-sirohydrochlorin. Sirohydrochlorin + Cobalt ion <=> Cobalt-sirohydrochlorin + 2 H+ (R05807, EC 4.99.1.3). Catalysed by sirohydrochlorin cobaltochelatase: STMMW_20561.
(4) Cobalt-sirohydrochlorin <=> Cobalt-factor III. Cobalt-sirohydrochlorin + S-Adenosyl-L-methionine <=> Cobalt-factor III + S-Adenosyl-L-homocysteine (R05808, EC 2.1.1.151). Catalysed by precorrin-2/cobalt-factor-2 C20-methyltransferase: STMMW_20551.
(5) Cobalt-factor III <=> Cobalt-precorrin 4. S-Adenosyl-L-methionine + Cobalt-factor III + Reduced acceptor <=> S-Adenosyl-L-homocysteine + Cobalt-precorrin 4 + Acceptor (R11580, EC 2.1.1.272). Catalysed by precorrin-3B C17-methyltransferase / cobalt-factor III methyltransferase: STMMW_20581.
(6) Cobalt-precorrin 4 <=> Cobalt-precorrin 5A. Cobalt-precorrin 4 + S-Adenosyl-L-methionine <=> Cobalt-precorrin 5A + S-Adenosyl-L-homocysteine (R05810, EC 2.1.1.271). Catalysed by precorrin-4/cobalt-precorrin-4 C11-methyltransferase: STMMW_20601.
(7) Cobalt-precorrin 5A <=> Cobalt-precorrin 5B. Cobalt-precorrin 5A + H2O <=> Cobalt-precorrin 5B + Acetaldehyde (R07772, EC 3.7.1.12). Catalysed by cobalt-precorrin 5A hydrolase: STMMW_20591.
(8) Cobalt-precorrin 5B <=> Cobalt-precorrin 6. Cobalt-precorrin 5B + S-Adenosyl-L-methionine <=> Cobalt-precorrin 6 + S-Adenosyl-L-homocysteine (R07773, EC 2.1.1.195). Catalysed by cobalt-precorrin-5B (C1)-methyltransferase: STMMW_20631.
(9) Cobalt-precorrin 6 <=> Cobalt-dihydro-precorrin 6. Cobalt-precorrin 6 + NADH + H+ <=> Cobalt-dihydro-precorrin 6 + NAD+ (R05812, EC 1.3.1.106). Catalysed by precorrin-6A/cobalt-precorrin-6A reductase: STMMW_20571.
(10) Cobalt-dihydro-precorrin 6 <=> Cobalt-precorrin 7. Cobalt-dihydro-precorrin 6 + S-Adenosyl-L-methionine <=> Cobalt-precorrin 7 + S-Adenosyl-L-homocysteine + CO2 (R07774, EC 2.1.1.196). Catalysed by cobalt-precorrin-6B (C15)-methyltransferase: STMMW_20611.
(11) Cobalt-precorrin 7 <=> Cobalt-precorrin 8. Cobalt-precorrin 7 + S-Adenosyl-L-methionine <=> Cobalt-precorrin 8 + S-Adenosyl-L-homocysteine (R07775, EC 2.1.1.289). Catalysed by cobalt-precorrin-7 (C5)-methyltransferase: STMMW_20621.
(12) Cobalt-precorrin 8 <=> Cobyrinate (R05814, EC 5.4.99.60). Catalysed by precorrin-8X/cobalt-precorrin-8 methylmutase: STMMW_20641.
(13) Cobyrinate <=> Cob(II)yrinate a,c diamide. Cobyrinate + 2 L-Glutamine + 2 ATP + 2 H2O <=> Cob(II)yrinate a,c diamide + 2 L-Glutamate + 2 ADP + 2 Orthophosphate (R05815, EC 6.3.5.11). Catalysed by cobyrinic acid a,c-diamide synthase: STMMW_20661.

[Reductive pentose phosphate cycle (Calvin cycle) (module M00165, partly present)]
(1) CO2 + D-Ribulose 1,5-bisphosphate <=> 3-Phospho-D-glycerate. Reaction R00024.
(2) 3-Phospho-D-glycerate <=> 3-Phospho-D-glyceroyl phosphate. Reaction R01512 (STMMW_30301), as in step 7 of module M00001.
(3) 3-Phospho-D-glyceroyl phosphate <=> D-Glyceraldehyde 3-phosphate. Reaction R01061 (STMMW_12971), as in step 6 of module M00001.
(4) D-Glyceraldehyde 3-phosphate <=> Glycerone phosphate. Reaction R01015 (STMMW_40461), as in step 5 of module M00001.
(5) D-Glyceraldehyde 3-phosphate + Glycerone phosphate <=> D-Fructose 1,6-bisphosphate. Reaction R01068 (STMMW_30291, STMMW_21721), as in step 4 of module M00001.
(6) D-Fructose 1,6-bisphosphate <=> D-Fructose 6-phosphate. Reaction R00762 (STMMW_40501, STMMW_43591), as in step 8 of module M00003.
(7) D-Fructose 6-phosphate + D-Glyceraldehyde 3-phosphate <=> D-Erythrose 4-phosphate + D-Xylulose 5-phosphate. Reaction R01067 (STMMW_23621, STMMW_23631, STMMW_24931, STMMW_30371), as in step 8 of module M00004.
(8) D-Erythrose 4-phosphate + Glycerone phosphate <=> Sedoheptulose 1,7-bisphosphate. Sedoheptulose 1,7-bisphosphate <=> Glycerone phosphate + D-Erythrose 4-phosphate (R01829, EC 4.1.2.13). Catalysed by fructose-bisphosphate aldolase, class II: STMMW_30291; fructose-bisphosphate aldolase, class I: STMMW_21721.
(9) From the product of step 7: D-Erythrose 4-phosphate + D-Fructose 6-phosphate <=> Sedoheptulose 7-phosphate + D-Glyceraldehyde 3-phosphate. Reaction R08575 (STMMW_00061, STMMW_24921), as in step 7 of module M00004.
(10) From the product of step 8: Sedoheptulose 1,7-bisphosphate <=> Sedoheptulose 7-phosphate. Reaction R01845.
(11) Sedoheptulose 7-phosphate + D-Glyceraldehyde 3-phosphate <=> D-Ribose 5-phosphate + D-Xylulose 5-phosphate. Reaction R01641 (STMMW_23621, STMMW_23631, STMMW_24931, STMMW_30371), as in step 6 of module M00004.
(12) D-Ribose 5-phosphate <=> D-Ribulose 5-phosphate. Reaction R01056 (STMMW_30231), as in step 5 of module M00004.
(13) From the product of step 11: D-Xylulose 5-phosphate <=> D-Ribulose 5-phosphate. Reaction R01529 (STMMW_34731, STMMW_40451), as in step 4 of module M00004.
(14) D-Ribulose 5-phosphate <=> D-Ribulose 1,5-bisphosphate. ATP + D-Ribulose 5-phosphate <=> ADP + D-Ribulose 1,5-bisphosphate (R01523, EC 2.7.1.19). Catalysed by phosphoribulokinase: STMMW_34551.

[Reductive citrate cycle (Arnon-Buchanan cycle) (module M00173, partly present)]
(1) Acetyl-CoA <=> Pyruvate. Reaction R01196 (STMMW_16461), as in the alternative to steps 1-3 of module M00307. Alternatively: Reaction R10866 (STMMW_16461), as in the alternative to steps 1-3 of module M00307.
(2) Pyruvate <=> Phosphoenolpyruvate. ATP + Pyruvate + H2O <=> AMP + Phosphoenolpyruvate + Orthophosphate (R00199, EC 2.7.9.2). Catalysed by pyruvate, water dikinase: STMMW_13561.
(3) Phosphoenolpyruvate <=> Oxaloacetate. Orthophosphate + Oxaloacetate <=> H2O + Phosphoenolpyruvate + CO2 (R00345, EC 4.1.1.31). Catalysed by phosphoenolpyruvate carboxylase: STMMW_40841.
(4) Oxaloacetate <=> (S)-Malate. Reaction R00342 (STMMW_33571), as in step 8 of module M00982.
(5) (S)-Malate <=> Fumarate. Reaction R01082 (STMMW_13931, STMMW_14691, STMMW_42511, STMMW_08141, STMMW_08131, STMMW_14701), as in step 7 of module M00982.
(6) Fumarate <=> Succinate. Reaction R02164 (STMMW_07911, STMMW_07921, STMMW_07901, STMMW_42911, STMMW_42901), as in step 6 of module M00982.
(7) Succinate <=> Succinyl-CoA. Reaction R00405 (STMMW_07961, STMMW_07951), as in step 4 of module M00011.
(8) Succinyl-CoA <=> 2-Oxoglutarate. Reaction R01197.
(9) 2-Oxoglutarate <=> Isocitrate. Reaction R00267 (STMMW_12481), as in step 3 of module M00010.
(10) Isocitrate <=> cis-Aconitate. Reaction R01900 (STMMW_17071, STMMW_01641), as in step 2 of module M00010.
(11) cis-Aconitate <=> Citrate. Reaction R01325 (STMMW_17071, STMMW_01641), as in step 2 of module M00010.
(12) Citrate <=> (3S)-Citryl-CoA. Reaction R01322.
(13) (3S)-Citryl-CoA <=> Oxaloacetate + Acetyl-CoA. Reaction R00354.

[Ubiquinone biosynthesis, O2-independent, prokaryotes, chorismate (+ polyprenyl-PP) => ubiquinol (module M00989, partly present)]
(1) Chorismate <=> 4-Hydroxybenzoate. Reaction R01302 (STMMW_41831), as in step 1 of module M00117.
(2) 4-Hydroxybenzoate + all-trans-Polyprenyl diphosphate <=> 4-Hydroxy-3-polyprenylbenzoate. Reaction R05000 (STMMW_41841), as in step 2 of module M00117.
(3) 4-Hydroxy-3-polyprenylbenzoate <=> 2-Polyprenylphenol. Reaction R04985 (STMMW_39491, STMMW_23781, STMMW_28841), as in step 3 of module M00117.
(4) 2-Polyprenylphenol <=> 2-Polyprenyl-6-hydroxyphenol. 2-Polyprenylphenol + Prephenate + Acceptor <=> 2-Polyprenyl-6-hydroxyphenol + Phenylpyruvate + CO2 + Reduced acceptor (R13439, EC 1.97.1.15). Catalysed by 2-(all-trans-polyprenyl)phenol 6-hydroxylase (prephenate) UbiU: STMMW_32741; 2-(all-trans-polyprenyl)phenol 6-hydroxylase (prephenate) UbiV: STMMW_32751.
(5) 2-Polyprenyl-6-hydroxyphenol <=> 2-Polyprenyl-6-methoxyphenol. Reaction R08769 (STMMW_23001), as in step 5 of module M00117.
(6) 2-Polyprenyl-6-methoxyphenol <=> 2-Methoxy-6-all-trans-polyprenyl-1,4-benzoquinol. 2-Polyprenyl-6-methoxyphenol + Prephenate + Acceptor <=> 2-Methoxy-6-all-trans-polyprenyl-1,4-benzoquinol + Phenylpyruvate + CO2 + Reduced acceptor (R13440, EC 1.97.1.15). Catalysed by 2-(all-trans-polyprenyl)phenol 6-hydroxylase (prephenate) UbiU: STMMW_32741; 2-(all-trans-polyprenyl)phenol 6-hydroxylase (prephenate) UbiV: STMMW_32751.
(7) 2-Methoxy-6-all-trans-polyprenyl-1,4-benzoquinol <=> 5-Methoxy-2-methyl-3-(all-trans-polyprenyl)benzene-1,4-diol. Reaction R09737 (STMMW_39411), as in step 7 of module M00117.
(8) 5-Methoxy-2-methyl-3-(all-trans-polyprenyl)benzene-1,4-diol <=> 3-Demethylubiquinol. 5-Methoxy-2-methyl-3-(all-trans-polyprenyl)benzene-1,4-diol + Prephenate + Acceptor <=> 3-Demethylubiquinol + Phenylpyruvate + CO2 + Reduced acceptor (R13441, EC 1.97.1.15). Catalysed by 2-(all-trans-polyprenyl)phenol 6-hydroxylase (prephenate) UbiU: STMMW_32741; 2-(all-trans-polyprenyl)phenol 6-hydroxylase (prephenate) UbiV: STMMW_32751.
(9) 3-Demethylubiquinol <=> Ubiquinol. Reaction R12657 (STMMW_23001), as in step 9 of module M00117.

[Cobalamin biosynthesis, aerobic, uroporphyrinogen III => precorrin 2 => cobyrinate a,c-diamide (module M00925, partly present)]
(1) Uroporphyrinogen III <=> Precorrin 2. Reaction R03194 (STMMW_34681, STMMW_39071), as in step 6 of module M00846.
(2) Precorrin 2 <=> Precorrin 3A. S-Adenosyl-L-methionine + Precorrin 2 <=> S-Adenosyl-L-homocysteine + Precorrin 3A + H+ (R03948, EC 2.1.1.130). Catalysed by precorrin-2/cobalt-factor-2 C20-methyltransferase: STMMW_20551.
(3) Precorrin 3A <=> Precorrin 3B. Reaction R05217.
(4) Precorrin 3B <=> Precorrin 4. S-Adenosyl-L-methionine + Precorrin 3B <=> S-Adenosyl-L-homocysteine + Precorrin 4 (R05180, EC 2.1.1.131). Catalysed by precorrin-3B C17-methyltransferase / cobalt-factor III methyltransferase: STMMW_20581.
(5) Precorrin 4 <=> Precorrin 5. S-Adenosyl-L-methionine + Precorrin 4 <=> S-Adenosyl-L-homocysteine + Precorrin 5 (R05181, EC 2.1.1.133). Catalysed by precorrin-4/cobalt-precorrin-4 C11-methyltransferase: STMMW_20601.
(6) Precorrin 5 <=> Precorrin 6X. Reaction R05219.
(7) Precorrin 6X <=> Precorrin 6Y. Precorrin 6Y + NADP+ <=> Precorrin 6X + NADPH + H+ (R05150, EC 1.3.1.54). Catalysed by precorrin-6A/cobalt-precorrin-6A reductase: STMMW_20571.
(8) Precorrin 6Y <=> Precorrin 8X. Reaction R05149.
(9) Precorrin 8X <=> Hydrogenobyrinate (R05177, EC 5.4.99.61). Catalysed by precorrin-8X/cobalt-precorrin-8 methylmutase: STMMW_20641.
(10) Hydrogenobyrinate <=> Hydrogenobyrinate a,c diamide. Hydrogenobyrinate + 2 L-Glutamine + 2 ATP + 2 H2O <=> Hydrogenobyrinate a,c diamide + 2 Orthophosphate + 2 L-Glutamate + 2 ADP (R05224, EC 6.3.5.9). Catalysed by cobyrinic acid a,c-diamide synthase: STMMW_20661.
(11) Hydrogenobyrinate a,c diamide <=> Cob(II)yrinate a,c diamide. Reaction R05227.

[De novo pyrimidine biosynthesis, glutamine (+ PRPP) => UMP (module M00051, partly present)]
(1) L-Glutamine <=> Carbamoyl phosphate. 2 ATP + L-Glutamine + HCO3- + H2O <=> 2 ADP + Orthophosphate + L-Glutamate + Carbamoyl phosphate (R00575, EC 6.3.5.5). Catalysed by carbamoyl-phosphate synthase large subunit: STMMW_00691; carbamoyl-phosphate synthase small subunit: STMMW_00681.
(2) Carbamoyl phosphate <=> N-Carbamoyl-L-aspartate. Carbamoyl phosphate + L-Aspartate <=> Orthophosphate + N-Carbamoyl-L-aspartate (R01397, EC 2.1.3.2). Catalysed by aspartate carbamoyltransferase catalytic subunit: STMMW_44051.
(3) N-Carbamoyl-L-aspartate <=> (S)-Dihydroorotate. (S)-Dihydroorotate + H2O <=> N-Carbamoyl-L-aspartate (R01993, EC 3.5.2.3). Catalysed by dihydroorotase: STMMW_11711, STMMW_43881.
(4) (S)-Dihydroorotate <=> Orotate. (S)-Dihydroorotate + Quinone <=> Orotate + Hydroquinone (R01868, EC 1.3.5.2). Catalysed by dihydroorotate dehydrogenase: STMMW_10711.
(5) Orotate + 5-Phospho-alpha-D-ribose 1-diphosphate <=> Orotidine 5'-phosphate. Orotidine 5'-phosphate + Diphosphate <=> Orotate + 5-Phospho-alpha-D-ribose 1-diphosphate (R01870, EC 2.4.2.10). Catalysed by orotate phosphoribosyltransferase: STMMW_37221.
(6) Orotidine 5'-phosphate <=> UMP. Orotidine 5'-phosphate <=> UMP + CO2 (R00965, EC 4.1.1.23). Catalysed by orotidine-5'-phosphate decarboxylase: STMMW_17021.

[ADP-LDmanHep biosynthesis, sedoheptulose-7P => ADP-LDmanHep (module M00064, partly present)]
(1) Sedoheptulose 7-phosphate <=> D-glycero-beta-D-manno-Heptose 7-phosphate (R05645, EC 5.3.1.28). Catalysed by D-sedoheptulose 7-phosphate isomerase: STMMW_03211.
(2) D-glycero-beta-D-manno-Heptose 7-phosphate <=> D-glycero-beta-D-manno-Heptose 1,7-bisphosphate. ATP + D-glycero-beta-D-manno-Heptose 7-phosphate <=> ADP + D-glycero-beta-D-manno-Heptose 1,7-bisphosphate (R05646, EC 2.7.1.167). Catalysed by D-beta-D-heptose 7-phosphate kinase / D-beta-D-heptose 1-phosphate adenosyltransferase: STMMW_31611.
(3) D-glycero-beta-D-manno-Heptose 1,7-bisphosphate <=> D-glycero-beta-D-manno-Heptose 1-phosphate. Reaction R05647.
(4) D-glycero-beta-D-manno-Heptose 1-phosphate <=> ADP-D-glycero-beta-D-manno-heptose. ATP + D-glycero-beta-D-manno-Heptose 1-phosphate <=> Diphosphate + ADP-D-glycero-beta-D-manno-heptose (R05644, EC 2.7.7.70). Catalysed by D-beta-D-heptose 7-phosphate kinase / D-beta-D-heptose 1-phosphate adenosyltransferase: STMMW_31611.
(5) ADP-D-glycero-beta-D-manno-heptose <=> ADP-L-glycero-beta-D-manno-heptose (R05176, EC 5.1.3.20). Catalysed by ADP-L-glycero-D-manno-heptose 6-epimerase: STMMW_36991.

[Galacturonate degradation, bacteria, galacturonate => pyruvate + glyceraldehyde-3P (module M00631, partly present)]
(1) D-Galacturonate <=> D-Tagaturonate (R01983, EC 5.3.1.12). Catalysed by glucuronate isomerase: STMMW_30971.
(2) D-Tagaturonate <=> D-Altronate. Reaction R02555.
(3) D-Altronate <=> 2-Dehydro-3-deoxy-D-gluconate. D-Altronate <=> 2-Dehydro-3-deoxy-D-gluconate + H2O (R01540, EC 4.2.1.7). Catalysed by altronate dehydratase small subunit: STMMW_07141; altronate dehydratase large subunit: STMMW_07151.
(4) 2-Dehydro-3-deoxy-D-gluconate <=> 2-Dehydro-3-deoxy-6-phospho-D-gluconate. Reaction R01541 (STMMW_36011), as in step 4 of module M00061.
(5) 2-Dehydro-3-deoxy-6-phospho-D-gluconate <=> Pyruvate + D-Glyceraldehyde 3-phosphate. Reaction R05605 (STMMW_18651, STMMW_37561), as in step 5 of module M00061.

[Adenine ribonucleotide degradation, AMP => Urate (module M00958, partly present)]
(1) AMP <=> IMP. Reaction R00181.
(2) IMP <=> Inosine. IMP + H2O <=> Inosine + Orthophosphate (R01126, EC 3.1.3.5, 3.1.3.-). Catalysed by 5'-nucleotidase: STMMW_07391; 5'/3'-nucleotidase: STMMW_28901; 5'-nucleotidase / UDP-sugar diphosphatase: STMMW_05641; GMP/IMP 5'-nucleotidase: STMMW_34861.
(3) From the substrate of step 1: AMP <=> Adenosine. AMP + H2O <=> Adenosine + Orthophosphate (R00183, EC 3.1.3.5). Catalysed by 5'-nucleotidase: STMMW_07391; 5'/3'-nucleotidase: STMMW_28901; 5'-nucleotidase / UDP-sugar diphosphatase: STMMW_05641.
(4) Adenosine <=> Inosine. Adenosine + H2O <=> Inosine + Ammonia (R01560, EC 3.5.4.4). Catalysed by adenosine deaminase: STMMW_14661; purine-nucleoside/S-methyl-5'-thioadenosine phosphorylase / adenosine deaminase: STMMW_26771.
(5) Inosine <=> Hypoxanthine. Inosine + Orthophosphate <=> Hypoxanthine + alpha-D-Ribose 1-phosphate (R01863, EC 2.4.2.1). Catalysed by purine-nucleoside phosphorylase: STMMW_24411; purine-nucleoside phosphorylase: STMMW_45121; purine-nucleoside/S-methyl-5'-thioadenosine phosphorylase / adenosine deaminase: STMMW_26771; purine/pyrimidine-nucleoside phosphorylase: STMMW_04611.
(6) Hypoxanthine <=> Xanthine. Reaction R01768 or R01769.
(7) Xanthine <=> Urate. Reaction R02103 or R02107.

[GABA (gamma-Aminobutyrate) shunt (module M00027, partly present)]
(1) L-Glutamate <=> 4-Aminobutanoate. Reaction R00261.
(2) 4-Aminobutanoate <=> Succinate semialdehyde. 4-Aminobutanoate + 2-Oxoglutarate <=> Succinate semialdehyde + L-Glutamate (R01648, EC 2.6.1.19). Catalysed by 4-aminobutyrate aminotransferase / (S)-3-amino-2-methylpropionate transaminase / 5-aminovalerate transaminase: STMMW_27591.
(3) Succinate semialdehyde <=> Succinate. Succinate semialdehyde + NAD+ + H2O <=> Succinate + NADH + H+ (R00713, EC 1.2.1.16, 1.2.1.24). Catalysed by succinate-semialdehyde dehydrogenase / glutarate-semialdehyde dehydrogenase: STMMW_27581, STMMW_44661; succinate-semialdehyde dehydrogenase: STMMW_15241. Alternatively: Succinate semialdehyde + NADP+ + H2O <=> Succinate + NADPH + H+ (R00714, EC 1.2.1.16, 1.2.1.79). Catalysed by succinate-semialdehyde dehydrogenase / glutarate-semialdehyde dehydrogenase: STMMW_27581, STMMW_44661; succinate-semialdehyde dehydrogenase: STMMW_15241.

[C1-unit interconversion, prokaryotes (module M00140, partly present)]
(1) Tetrahydrofolate <=> 5,10-Methylenetetrahydrofolate. 5,10-Methylenetetrahydrofolate + Glycine + H2O <=> Tetrahydrofolate + L-Serine (R00945, EC 2.1.2.1). Catalysed by glycine hydroxymethyltransferase: STMMW_25721.
(2) 5,10-Methylenetetrahydrofolate <=> 5,10-Methenyltetrahydrofolate. 5,10-Methylenetetrahydrofolate + NADP+ <=> 5,10-Methenyltetrahydrofolate + NADPH (R01220, EC 1.5.1.5). Catalysed by methylenetetrahydrofolate dehydrogenase (NADP+) / methenyltetrahydrofolate cyclohydrolase: STMMW_06101.
(3) 5,10-Methenyltetrahydrofolate <=> 10-Formyltetrahydrofolate. 5,10-Methenyltetrahydrofolate + H2O <=> 10-Formyltetrahydrofolate + H+ (R01655, EC 3.5.4.9). Catalysed by methylenetetrahydrofolate dehydrogenase (NADP+) / methenyltetrahydrofolate cyclohydrolase: STMMW_06101.
(4) 10-Formyltetrahydrofolate <=> Tetrahydrofolate. Reaction R00943.

[Isoleucine biosynthesis, pyruvate => 2-oxobutanoate (module M00535, partly present)]
(1) Pyruvate <=> (R)-2-Methylmalate. Reaction R07399.
(2) (R)-2-Methylmalate <=> 2-Methylmaleate. (R)-2-Methylmalate <=> 2-Methylmaleate + H2O (R03896, EC 4.2.1.35). Catalysed by 3-isopropylmalate/(R)-2-methylmalate dehydratase large subunit: STMMW_01171, STMMW_03991; 3-isopropylmalate/(R)-2-methylmalate dehydratase small subunit: STMMW_01161, STMMW_04001.
(3) 2-Methylmaleate <=> D-erythro-3-Methylmalate. 2-Methylmaleate + H2O <=> D-erythro-3-Methylmalate (R03898, EC 4.2.1.35). Catalysed by 3-isopropylmalate/(R)-2-methylmalate dehydratase large subunit: STMMW_01171, STMMW_03991; 3-isopropylmalate/(R)-2-methylmalate dehydratase small subunit: STMMW_01161, STMMW_04001.
(4) D-erythro-3-Methylmalate <=> 2-Oxobutanoate. 2-Oxobutanoate + CO2 + NADH + H+ <=> D-erythro-3-Methylmalate + NAD+ (R00994, EC 1.1.1.85). Catalysed by 3-isopropylmalate dehydrogenase: STMMW_01181.

[Cysteine biosynthesis, methionine => cysteine (module M00609, partly present)]
(1) L-Methionine <=> S-Adenosyl-L-methionine. Orthophosphate + Diphosphate + S-Adenosyl-L-methionine <=> ATP + L-Methionine + H2O (R00177, EC 2.5.1.6). Catalysed by S-adenosylmethionine synthetase: STMMW_30511.
(2) S-Adenosyl-L-methionine <=> S-Adenosyl-L-homocysteine. Reaction R10404.
(3) S-Adenosyl-L-homocysteine <=> S-Ribosyl-L-homocysteine. S-Adenosyl-L-homocysteine + H2O <=> S-Ribosyl-L-homocysteine + Adenine (R00194, EC 3.2.2.9). Catalysed by adenosylhomocysteine nucleosidase: STMMW_02131.
(4) S-Ribosyl-L-homocysteine <=> L-Homocysteine. S-Ribosyl-L-homocysteine <=> (S)-4,5-Dihydroxypentane-2,3-dione + L-Homocysteine (R01291, EC 4.4.1.21). Catalysed by S-ribosylhomocysteine lyase: STMMW_27841.
(5) L-Homocysteine <=> L-Cystathionine. Reaction R10305.
(6) L-Cystathionine <=> L-Cysteine. Reaction R01001.

[Guanine ribonucleotide degradation, GMP => Urate (module M00959, partly present)]
(1) GMP <=> Guanosine. GMP + H2O <=> Guanosine + Orthophosphate (R01227, EC 3.1.3.5, 3.1.3.-). Catalysed by 5'-nucleotidase: STMMW_07391; 5'/3'-nucleotidase: STMMW_28901; 5'-nucleotidase / UDP-sugar diphosphatase: STMMW_05641; GMP/IMP 5'-nucleotidase: STMMW_34861.
(2) Guanosine <=> Guanine. Guanosine + Orthophosphate <=> Guanine + alpha-D-Ribose 1-phosphate (R02147, EC 2.4.2.1). Catalysed by purine-nucleoside phosphorylase: STMMW_24411; purine-nucleoside phosphorylase: STMMW_45121; purine-nucleoside/S-methyl-5'-thioadenosine phosphorylase / adenosine deaminase: STMMW_26771; purine/pyrimidine-nucleoside phosphorylase: STMMW_04611.
(3) Guanine <=> Xanthine. Reaction R01676.
(4) Xanthine <=> Urate. Reaction R02103 or R02107.

[Further reactions]
* 3-Oxopropanoate <=> 3-Hydroxypropanoate. 3-Hydroxypropanoate + NADP+ <=> 3-Oxopropanoate + NADPH + H+ (R09289, EC 1.1.1.-). Catalysed by 3-hydroxy acid dehydrogenase / malonic semialdehyde reductase: STMMW_15111.
* 3-Hydroxypropionyl-CoA <=> Propenoyl-CoA. 3-Hydroxypropionyl-CoA <=> Propenoyl-CoA + H2O (R03045, EC 4.2.1.17). Catalysed by 3-hydroxyacyl-CoA dehydrogenase / enoyl-CoA hydratase / 3-hydroxybutyryl-CoA epimerase: STMMW_24101; 3-hydroxyacyl-CoA dehydrogenase / enoyl-CoA hydratase / 3-hydroxybutyryl-CoA epimerase / enoyl-CoA isomerase: STMMW_39531.
* Propenoyl-CoA <=> Propanoyl-CoA. Propanoyl-CoA + NADP+ <=> Propenoyl-CoA + NADPH + H+ (R00919, EC 1.3.1.-). Catalysed by acrylyl-CoA reductase (NADPH): STMMW_33741.
* (3S)-Citramalyl-CoA <=> Acetyl-CoA + Pyruvate (R00237, EC 4.1.3.25). Catalysed by (S)-citramalyl-CoA lyase: STMMW_30801.
* Acetaldehyde <=> Acetyl-CoA. Acetaldehyde + CoA + NAD+ <=> Acetyl-CoA + NADH + H+ (R00228, EC 1.2.1.10). Catalysed by acetaldehyde dehydrogenase / alcohol dehydrogenase: STMMW_17441.
* Propanal <=> Propanoyl-CoA. Propanal + NAD+ + CoA <=> Propanoyl-CoA + NADH + H+ (R09097, EC 1.2.1.87). Catalysed by propionaldehyde dehydrogenase: STMMW_20811.
* 3-Oxo-OPC8-CoA <=> OPC6-CoA. OPC6-CoA + Acetyl-CoA <=> CoA + 3-Oxo-OPC8-CoA (R07891, EC 2.3.1.16). Catalysed by acetyl-CoA acyltransferase: STMMW_24111, STMMW_39521.
* 3-Oxo-OPC6-CoA <=> OPC4-CoA. OPC4-CoA + Acetyl-CoA <=> CoA + 3-Oxo-OPC6-CoA (R07895, EC 2.3.1.16). Catalysed by acetyl-CoA acyltransferase: STMMW_24111, STMMW_39521.
* 3-Oxo-OPC4-CoA <=> (+)-7-Isojasmonic acid CoA. (+)-7-Isojasmonic acid CoA + Acetyl-CoA <=> CoA + 3-Oxo-OPC4-CoA (R07899, EC 2.3.1.16). Catalysed by acetyl-CoA acyltransferase: STMMW_24111, STMMW_39521.
* 2-Oxoglutarate <=> L-Glutamate. L-Glutamate + NADP+ + H2O <=> 2-Oxoglutarate + Ammonia + NADPH + H+ (R00248, EC 1.4.1.13, 1.4.1.3, 1.4.1.4). Catalysed by glutamate dehydrogenase (NAD(P)+): STMMW_17871; glutamate dehydrogenase (NADP+): STMMW_13061; glutamate synthase (NADPH) large chain: STMMW_33291; glutamate synthase (NADPH) small chain: STMMW_33301.
* 5'-Methylthioadenosine <=> 5-Methylthio-D-ribose. 5'-Methylthioadenosine + H2O <=> Adenine + 5-Methylthio-D-ribose (R01401, EC 3.2.2.9). Catalysed by adenosylhomocysteine nucleosidase: STMMW_02131.
* 5'-Methylthioadenosine <=> S-Methyl-5-thio-D-ribose 1-phosphate. 5'-Methylthioadenosine + Orthophosphate <=> Adenine + S-Methyl-5-thio-D-ribose 1-phosphate (R01402, EC 2.4.2.28). Catalysed by purine-nucleoside/S-methyl-5'-thioadenosine phosphorylase / adenosine deaminase: STMMW_26771.
* 4-Methylthio-2-oxobutanoic acid <=> L-Methionine. 4-Methylthio-2-oxobutanoic acid + L-Glutamate <=> L-Methionine + 2-Oxoglutarate (R07396, EC 2.6.1.57). Catalysed by aromatic-amino-acid transaminase: STMMW_41981.
* trans-Anhydromevalonate 5-phosphate <=> Isopentenyl phosphate. trans-Anhydromevalonate 5-phosphate <=> Isopentenyl phosphate + CO2 (R12895, EC 4.1.1.126). Catalysed by flavin prenyltransferase: STMMW_23781, STMMW_28841.
* L-Lysine <=> D-Lysine (R00460, EC 5.1.1.10). Catalysed by amino-acid racemase: STMMW_29771.
* 2-Oxoadipate <=> (R)-2-Hydroxyglutarate. 2-Oxoadipate + Oxygen <=> (R)-2-Hydroxyglutarate + CO2 (R13011, EC 1.13.11.93). Catalysed by 2-oxoadipate dioxygenase/decarboxylase: STMMW_16191.
* Hydroxypyruvate <=> D-Glycerate. D-Glycerate + NAD+ <=> Hydroxypyruvate + NADH + H+ (R01388, EC 1.1.1.81). Catalysed by glyoxylate/hydroxypyruvate/2-ketogluconate reductase: STMMW_36361; glyoxylate/hydroxypyruvate reductase: STMMW_11431.
* D-Glycerate <=> 2-Phospho-D-glycerate. D-Glycerate + ATP <=> 2-Phospho-D-glycerate + ADP (R08572, EC 2.7.1.165). Catalysed by glycerate 2-kinase: STMMW_05931, STMMW_29221, STMMW_32471.
